Fatty acid activation in an organism or community that the file does not name
Subsystem of JX_bin_23_pep (JianfengLiu1/Biohydrogen_GEMs_iMeta), a genome-scale metabolic model of an organism or community that the file does not name. It holds 3 reactions and 2 genes.
The model file names no subsystems; reactions are grouped by the subsystem or pathway that their identifiers have in BiGG, VMH, KEGG or MetaCyc, so a group may be only a fragment of its pathway.

1. Fatty acid  CoA ligase  hexadecanoate (FACOAL160), EC 6.2.1.3
   ATP + CoA + Hexadecanoate (n-C16:0) -> AMP + Palmitoyl-CoA (n-C16:0CoA) + Diphosphate  (cytosol)
   Genes: JX_bin_23_GM000204 or JX_bin_23_GM000351

2. Fatty acid  CoA ligase  hexadecenoate (FACOAL161)
   ATP + CoA + Hexadecenoate (n-C16:1) -> AMP + Hexadecenoyl-CoA (n-C16:1CoA) + Diphosphate  (cytosol)
   Genes: JX_bin_23_GM000204 or JX_bin_23_GM000351

3. Fatty acid  CoA ligase  octadecenoate (FACOAL181)
   ATP + CoA + Octadecenoate (n-C18:1) -> AMP + Octadecenoyl-CoA (n-C18:1CoA) + Diphosphate  (cytosol)
   Genes: JX_bin_23_GM000204 or JX_bin_23_GM000351